Metabolic pathways - Pleurodeles waltl (Iberian ribbed newt) (part 12 of 12)
KEGG pathway pwl01100
Organism: Pleurodeles waltl (Iberian ribbed newt) (Eukaryotes > Animals > Amphibians > Caudata)
The steps and any description are KEGG's general ones. This genome's genes are matched to them by orthology.

## Further reactions
* Reduced riboflavin <=> Riboflavin. Reduced riboflavin + NADP+ <=> Riboflavin + NADPH + H+ (R05707, EC 1.5.1.30). Catalysed by biliverdin reductase / flavin reductase: BLVRB.
* 1-Phosphatidyl-1D-myo-inositol 3,5-bisphosphate <=> 1-Phosphatidyl-1D-myo-inositol 3-phosphate. ATP + 1-Phosphatidyl-1D-myo-inositol 3-phosphate <=> ADP + 1-Phosphatidyl-1D-myo-inositol 3,5-bisphosphate (R05802, EC 2.7.1.150). Catalysed by 1-phosphatidylinositol-3-phosphate 5-kinase: PIKFYVE (138285677).
* GT1aalpha <=> GD1a. CMP-N-acetylneuraminate + GD1a <=> CMP + GT1aalpha (R05945). Catalysed by N-acetylgalactosaminide alpha-2,6-sialyltransferase (sialyltransferase 7F): ST6GALNAC6 (138299029).
* GQ1balpha <=> GT1b. CMP-N-acetylneuraminate + GT1b <=> CMP + GQ1balpha (R05951). Catalysed by N-acetylgalactosaminide alpha-2,6-sialyltransferase (sialyltransferase 7F): ST6GALNAC6.
* GD1a <=> GM1b. CMP-N-acetylneuraminate + GM1b <=> CMP + GD1a (R05959, EC 2.4.3.7). Catalysed by N-acetylgalactosaminide alpha-2,6-sialyltransferase (sialyltransferase 7C): ST6GALNAC3; N-acetylgalactosaminide alpha-2,6-sialyltransferase (sialyltransferase 7D): ST6GALNAC4; N-acetylgalactosaminide alpha-2,6-sialyltransferase (sialyltransferase 7E): ST6GALNAC5 (138293178); N-acetylgalactosaminide alpha-2,6-sialyltransferase (sialyltransferase 7F): ST6GALNAC6.
* Forssman antigen <=> Globoside. H2O + Forssman antigen <=> N-Acetyl-D-galactosamine + Globoside (R05966, EC 3.2.1.49). Catalysed by alpha-N-acetylgalactosaminidase: 138261408, NAGA (138292521).
* Globo-H <=> Galactosylgloboside. GDP-L-fucose + Galactosylgloboside <=> GDP + Globo-H (R05968, EC 2.4.1.69). Catalysed by galactoside 2-L-fucosyltransferase 1/2: 138246276, 138246299.
* Sialyl-3-paragloboside <=> IV3NeuAc,III3Fuc-nLc4Cer. GDP-L-fucose + Sialyl-3-paragloboside <=> GDP + IV3NeuAc,III3Fuc-nLc4Cer (R06075, EC 2.4.1.65, 2.4.1.-). Catalysed by galactoside 3(4)-fucosyltransferase 3: 138283073; galactoside alpha-1,3-fucosyltransferase 6: 138284478; galactoside alpha-1,3-fucosyltransferase 7: FUT7 (138301209).
* Fuc-Lc4Cer <=> Lc4Cer. GDP-L-fucose + Lc4Cer <=> GDP + Fuc-Lc4Cer (R06155, EC 2.4.1.65). Catalysed by galactoside 3(4)-fucosyltransferase 3: 138283073.
* Type IA glycolipid <=> ALeb glycolipid. GDP-L-fucose + Type IA glycolipid <=> GDP + ALeb glycolipid (R06162, EC 2.4.1.65). Catalysed by galactoside 3(4)-fucosyltransferase 3: 138283073.
* Type IA glycolipid <=> IV2Fuc-Lc4Cer. UDP-N-acetyl-D-galactosamine + IV2Fuc-Lc4Cer <=> UDP + Type IA glycolipid (R06167, EC 2.4.1.40). Catalysed by histo-blood group ABO system transferase: 138246152, 138246162, 138293874.
* Type II A antigen <=> IV2Fuc-nLc4Cer. UDP-N-acetyl-D-galactosamine + IV2Fuc-nLc4Cer <=> UDP + Type II A antigen (R06187, EC 2.4.1.40). Catalysed by histo-blood group ABO system transferase: 138246152, 138246162, 138293874.
* Gal-TypeIIA glycolipid <=> Type IIIH glycolipid. GDP-L-fucose + Gal-TypeIIA glycolipid <=> GDP + Type IIIH glycolipid (R06031, EC 2.4.1.69). Catalysed by galactoside 2-L-fucosyltransferase 1/2: 138246276, 138246299.
* Type IIIH glycolipid <=> Type IIIA glycolipid. UDP-N-acetyl-D-galactosamine + Type IIIH glycolipid <=> UDP + Type IIIA glycolipid (R06197, EC 2.4.1.40). Catalysed by histo-blood group ABO system transferase: 138246152, 138246162, 138293874.
* 15(S)-HPETE <=> (15S)-15-Hydroxy-5,8,11-cis-13-trans-eicosatetraenoate. 2 Glutathione + 15(S)-HPETE <=> Glutathione disulfide + (15S)-15-Hydroxy-5,8,11-cis-13-trans-eicosatetraenoate + H2O (R07035, EC 1.11.1.12). Catalysed by phospholipid-hydroperoxide glutathione peroxidase: GPX4.
* 1-(1-Alkenyl)-sn-glycero-3-phosphoethanolamine <=> O-1-Alk-1-enyl-2-acyl-sn-glycero-3-phosphoethanolamine. O-1-Alk-1-enyl-2-acyl-sn-glycero-3-phosphoethanolamine + H2O <=> 1-(1-Alkenyl)-sn-glycero-3-phosphoethanolamine + Carboxylate (R07379, EC 3.1.1.4). Catalysed by secretory phospholipase A2: 138261409, PROCA1, 138285952, 138300660, PLA2G12B, PLA2G12A, 138301048, 138302097; cytosolic phospholipase A2: 138246151, PLA2G4F, PLA2G4A; calcium-independent phospholipase A2: PLA2G6; HRAS-like suppressor 3: PLAAT2, 138260006.
* 1-(1-Alkenyl)-sn-glycero-3-phosphoethanolamine <=> 1-(1-Alkenyl)-sn-glycerol. 1-(1-Alkenyl)-sn-glycero-3-phosphoethanolamine + H2O <=> 1-(1-Alkenyl)-sn-glycerol + Ethanolamine phosphate (R07380, EC 3.1.4.-). Catalysed by ectonucleotide pyrophosphatase/phosphodiesterase family member 6: ENPP6 (138245644).
* 1-(1-Alkenyl)-sn-glycero-3-phosphoethanolamine <=> 1-(1-Alkenyl)-sn-glycero-3-phosphate. 1-(1-Alkenyl)-sn-glycero-3-phosphoethanolamine + H2O <=> 1-(1-Alkenyl)-sn-glycero-3-phosphate + Ethanolamine (R07388, EC 3.1.4.39). Catalysed by ectonucleotide pyrophosphatase/phosphodiesterase family member 2: ENPP2 (138282781); lysophospholipase D: GDPD1 (138285901), GDPD3 (138304201).
* 4-Fluoromuconolactone <=> 2-Maleylacetate. 4-Fluoromuconolactone + H2O <=> 2-Maleylacetate + Hydrofluoric acid (R08121, EC 3.1.1.45). Catalysed by carboxymethylenebutenolidase: CMBL.
* 9-cis-Retinol <=> 9-cis-Retinal. 9-cis-Retinol + NAD+ <=> 9-cis-Retinal + NADH + H+ (R08382, EC 1.1.1.315). Catalysed by 11-cis-retinol dehydrogenase / 3alpha-hydroxysteroid dehydrogenase: RDH5.
* 9-cis-Retinal <=> 9-cis-Retinoic acid. 9-cis-Retinal + NAD+ + H2O <=> 9-cis-Retinoic acid + NADH + H+ (R08385, EC 1.2.1.36). Catalysed by retinal dehydrogenase: ALDH1A2, ALDH1A3, ALDH1A1.
* 9-cis-Retinol <=> 9-cis-Retinal. 9-cis-Retinol + NADP+ <=> 9-cis-Retinal + NADPH + H+ (R08383, EC 1.1.1.-). Catalysed by dehydrogenase/reductase SDR family member 4: 138265063, 138265369, 138301554; retinol dehydrogenase 12: 138260412.
* Allopregnanolone <=> 5alpha-Pregnane-3alpha,17alpha-diol-20-one. Allopregnanolone + [Reduced NADPH---hemoprotein reductase] + Oxygen <=> 5alpha-Pregnane-3alpha,17alpha-diol-20-one + [Oxidized NADPH---hemoprotein reductase] + H2O (R13213, EC 1.14.14.19). Catalysed by steroid 17alpha-monooxygenase / 17alpha-hydroxyprogesterone deacetylase: CYP17A1.
* 5alpha-Pregnane-3alpha,20alpha-diol <=> Allopregnanolone. 5alpha-Pregnane-3alpha,20alpha-diol + NADP+ <=> Allopregnanolone + NADPH + H+ (R08959, EC 1.1.1.149). Catalysed by 20alpha/3alpha-hydroxysteroid dehydrogenase / dihydrodiol dehydrogenase: 138287510.
* N-Acetyl-D-galactosamine <=> N-Acetyl-alpha-D-galactosamine 1-phosphate. N-Acetyl-D-galactosamine + ATP <=> N-Acetyl-alpha-D-galactosamine 1-phosphate + ADP (R08967, EC 2.7.1.157). Catalysed by N-acetylgalactosamine kinase: GALK2 (138284087).
* Links Long-chain acyl-CoA and CoA. Long-chain acyl-CoA + H2O <=> Long-chain fatty acid + CoA (R09450, EC 3.1.2.2). Catalysed by acyl-coenzyme A thioesterase THEM4: 138268428; acyl-coenzyme A thioesterase 7: ACOT7.
* Prostaglandin F2alpha <=> Prostaglandin H2. Thioredoxin + Prostaglandin H2 <=> Thioredoxin disulfide + Prostaglandin F2alpha (R09506, EC 1.11.1.20). Catalysed by prostamide/prostaglandin F2alpha synthase: PRXL2B (138300491).
* FADH2 <=> FAD. FAD + NADPH + H+ <=> FADH2 + NADP+ (R09520, EC 1.5.1.30). Catalysed by biliverdin reductase / flavin reductase: BLVRB.
* Phosphatidylinositol-3,4,5-trisphosphate <=> 1-Phosphatidyl-1D-myo-inositol 3,4-bisphosphate. Phosphatidylinositol-3,4,5-trisphosphate + H2O <=> 1-Phosphatidyl-1D-myo-inositol 3,4-bisphosphate + Orthophosphate (R09827, EC 3.1.3.36, 3.1.3.86). Catalysed by inositol polyphosphate 5-phosphatase INPP5B/F: OCRL, INPP5B; phosphatidylinositol-3,4,5-trisphosphate 5-phosphatase 1: INPP5D (138265759); phosphatidylinositol-3,4,5-trisphosphate 5-phosphatase 2: INPPL1 (138249727), 138261141; inositol polyphosphate 5-phosphatase INPP5E: INPP5E; synaptojanin: SYNJ1, SYNJ2.
* Leukotriene C4 <=> Leukotriene D4. Leukotriene C4 + H2O <=> Leukotriene D4 + L-Glutamate (R09875, EC 3.4.19.14). Catalysed by gamma-glutamyltranspeptidase / glutathione hydrolase / leukotriene-C4 hydrolase: GGT1, GGT5.
* 2,3-Epoxymenaquinone <=> Menaquinol. 2,3-Epoxymenaquinone + Gla protein + H2O <=> Menaquinol + Gla protein precursor + CO2 + Oxygen (R09991, EC 4.1.1.90). Catalysed by vitamin K-dependent gamma-carboxylase: GGCX.
* 2,3-Epoxymenaquinone <=> Menaquinone. 2,3-Epoxymenaquinone + Dithiothreitol <=> Menaquinone + Oxidized dithiothreitol + H2O (R09992, EC 1.17.4.4). Catalysed by vitamin-K-epoxide reductase (warfarin-sensitive): VKORC1L1, VKORC1.
* Linamarin <=> Acetone cyanohydrin. Linamarin + H2O <=> Acetone cyanohydrin + beta-D-Glucose (R10040, EC 3.2.1.21). Catalysed by beta-glucosidase: 138284728; beta-glucosidase: 138248423.
* N-Acetylaspartylglutamylglutamate <=> N-Acetylaspartylglutamate. N-Acetylaspartylglutamylglutamate + H2O <=> N-Acetylaspartylglutamate + L-Glutamate (R10688, EC 3.4.17.21). Catalysed by glutamate carboxypeptidase II (folate hydrolase 1): 138249850, 138260535.
* N-Acetylaspartylglutamate <=> N-Acetyl-L-aspartate. ATP + N-Acetyl-L-aspartate + L-Glutamate <=> ADP + Orthophosphate + N-Acetylaspartylglutamate (R10678, EC 6.3.2.41). Catalysed by beta-citrylglutamate/N-acetylaspartylglutamate synthase: RIMKLB.
* N-Acetylaspartylglutamate <=> N-Acetyl-L-aspartate. N-Acetylaspartylglutamate + H2O <=> N-Acetyl-L-aspartate + L-Glutamate (R10687, EC 3.4.17.21). Catalysed by glutamate carboxypeptidase II (folate hydrolase 1): 138249850, 138260535.
* Very-long-chain (3R)-3-hydroxyacyl-CoA <=> Very-long-chain 3-oxoacyl-CoA. Very-long-chain (3R)-3-hydroxyacyl-CoA + NADP+ <=> Very-long-chain 3-oxoacyl-CoA + NADPH + H+ (R10826, EC 1.1.1.330). Catalysed by 17beta-estradiol 17-dehydrogenase / very-long-chain 3-oxoacyl-CoA reductase: HSD17B12, 138300560.
* Very-long-chain (3R)-3-hydroxyacyl-CoA <=> Very-long-chain trans-2,3-dehydroacyl-CoA. Very-long-chain (3R)-3-hydroxyacyl-CoA <=> Very-long-chain trans-2,3-dehydroacyl-CoA + H2O (R10827, EC 4.2.1.134). Catalysed by very-long-chain (3R)-3-hydroxyacyl-CoA dehydratase: HACD1 (138261951), HACD3 (138284270), HACD2 (138284956), HACD4 (138300139).
* 1-Phosphatidyl-1D-myo-inositol 3,5-bisphosphate <=> 1-Phosphatidyl-1D-myo-inositol 5-phosphate. 1-Phosphatidyl-1D-myo-inositol 3,5-bisphosphate + H2O <=> 1-Phosphatidyl-1D-myo-inositol 5-phosphate + Orthophosphate (R10928, EC 3.1.3.95). Catalysed by myotubularin: MTM1; myotubularin-related protein 1/2: MTMR2 (138248648), MTMR1 (138262753); myotubularin-related protein 3/4: MTMR3 (138266156), MTMR4 (138286507); myotubularin-related protein 6/7/8: MTMR7 (138246186), MTMR6 (138248564), MTMR8 (138261521); myotubularin-related protein 14: MTMR14 (138258850).
* 1-Phosphatidyl-1D-myo-inositol 5-phosphate <=> 1-Phosphatidyl-D-myo-inositol 4,5-bisphosphate. ATP + 1-Phosphatidyl-1D-myo-inositol 5-phosphate <=> ADP + 1-Phosphatidyl-D-myo-inositol 4,5-bisphosphate (R05803, EC 2.7.1.149). Catalysed by 1-phosphatidylinositol-5-phosphate 4-kinase: PIP4K2C (138292298), PIP4K2B (138299308).
* (S)-2-Aminobutanoate <=> 2-Oxobutanoate. (S)-2-Aminobutanoate + 2-Oxoglutarate <=> 2-Oxobutanoate + L-Glutamate (R10991, EC 2.6.1.42). Catalysed by branched-chain amino acid aminotransferase: 138246273, BCAT1.
* (S)-2-Aminobutanoate <=> 2-Oxobutanoate. L-Alanine + 2-Oxobutanoate <=> Pyruvate + (S)-2-Aminobutanoate (R10992, EC 2.6.1.44). Catalysed by alanine-glyoxylate transaminase / (R)-3-amino-2-methylpropionate-pyruvate transaminase: AGXT2.
* (S)-2-Aminobutanoate <=> gamma-L-Glutamyl-L-2-aminobutyrate. ATP + L-Glutamate + (S)-2-Aminobutanoate <=> ADP + Orthophosphate + gamma-L-Glutamyl-L-2-aminobutyrate (R10993, EC 6.3.2.2). Catalysed by glutamate---cysteine ligase catalytic subunit: GCLC; glutamate---cysteine ligase regulatory subunit: GCLM.
* gamma-L-Glutamyl-L-2-aminobutyrate <=> Ophthalmate. ATP + gamma-L-Glutamyl-L-2-aminobutyrate + Glycine <=> ADP + Orthophosphate + Ophthalmate (R10994, EC 6.3.2.3). Catalysed by glutathione synthase: 138274853.
* 1-Phosphatidyl-1D-myo-inositol 3,5-bisphosphate <=> 1-Phosphatidyl-1D-myo-inositol 3-phosphate. 1-Phosphatidyl-1D-myo-inositol 3,5-bisphosphate + H2O <=> 1-Phosphatidyl-1D-myo-inositol 3-phosphate + Orthophosphate (R12124, EC 3.1.3.-). Catalysed by phosphatidylinositol 3,5-bisphosphate 5-phosphatase: FIG4 (138285196).
* Polyprenol <=> Dolichol. Dolichol + NADP+ <=> Polyprenol + NADPH + H+ (R12299, EC 1.3.1.94). Catalysed by 3-oxo-5-alpha-steroid 4-dehydrogenase 3 / polyprenol reductase: SRD5A3.
* Dolichol <=> Dolichyl phosphate. CTP + Dolichol <=> CDP + Dolichyl phosphate (R01018, EC 2.7.1.108). Catalysed by dolichol kinase: DOLK (138299065).
* Dolichol <=> Dolichal. Dolichol + NADP+ <=> Dolichal + NADPH + H+ (R13403, EC 1.1.1.441). Catalysed by polyprenol dehydrogenase [NAD(P)H]: DHRSX (138250325).
* Dolichal <=> ditrans,polycis-Polyprenal. Dolichal + NADP+ <=> ditrans,polycis-Polyprenal + NADPH + H+ (R13444, EC 1.3.1.94). Catalysed by 3-oxo-5-alpha-steroid 4-dehydrogenase 3 / polyprenol reductase: SRD5A3.
* C22972 <=> C22966 + Hexadecanoic acid. C22972 + H2O <=> C22966 + Hexadecanoic acid (R12687, EC 3.-.-.-). Catalysed by GPI inositol-deacylase: PGAP1.
* C22966 <=> C22967. C22966 + H2O <=> C22967 + Unsaturated fatty acid (R13395, EC 3.1.1.-). Catalysed by post-GPI attachment to proteins factor 3: PGAP3.
* Daidzin <=> Daidzein. Daidzin + H2O <=> Daidzein + beta-D-Glucose (R13051, EC 3.2.1.21). Catalysed by beta-glucosidase: 138284728; beta-glucosidase: 138248423.
* Sialyl-3-paragloboside <=> IV4GalNAcb-SPG ganglioside. Sialyl-3-paragloboside + UDP-N-acetyl-D-galactosamine <=> IV4GalNAcb-SPG ganglioside + UDP (R13169, EC 2.4.1.165). Catalysed by beta-1,4-N-acetylgalactosaminyltransferase 2: B4GALNT2 (138295302).
* Globo-H <=> Globo-A. Globo-H + UDP-N-acetyl-D-galactosamine <=> Globo-A + UDP (R13171, EC 2.4.1.40). Catalysed by histo-blood group ABO system transferase: 138246152, 138246162, 138293874.
* Globo-H <=> Globo-B. Globo-H + UDP-D-galactose <=> Globo-B + UDP (R13172, EC 2.4.1.37). Catalysed by histo-blood group ABO system transferase: 138246152, 138246162, 138293874.
* Type II A antigen <=> III3,IV2Fuca,IV3GalNAca-nLc4-Cer. Type II A antigen + GDP-L-fucose <=> III3,IV2Fuca,IV3GalNAca-nLc4-Cer + GDP (R13173, EC 2.4.1.65). Catalysed by galactoside 3(4)-fucosyltransferase 3: 138283073.
* 5alpha-Pregnane-3,20-dione <=> 5alpha-Pregnan-17alpha-ol-3,20-dione. 5alpha-Pregnane-3,20-dione + [Reduced NADPH---hemoprotein reductase] + Oxygen <=> 5alpha-Pregnan-17alpha-ol-3,20-dione + [Oxidized NADPH---hemoprotein reductase] + H2O (R13212, EC 1.14.14.19). Catalysed by steroid 17alpha-monooxygenase / 17alpha-hydroxyprogesterone deacetylase: CYP17A1.
* Polyprenol <=> ditrans,polycis-Polyprenal. Polyprenol + NAD+ <=> ditrans,polycis-Polyprenal + NADH + H+ (R13402, EC 1.1.1.441). Catalysed by polyprenol dehydrogenase [NAD(P)H]: DHRSX.
* 21-Deoxycortisol <=> 11beta-Hydroxyandrost-4-ene-3,17-dione. 21-Deoxycortisol + [Reduced NADPH---hemoprotein reductase] + Oxygen <=> 11beta-Hydroxyandrost-4-ene-3,17-dione + Acetate + [Oxidized NADPH---hemoprotein reductase] + H2O (R13460, EC 1.14.14.32). Catalysed by steroid 17alpha-monooxygenase / 17alpha-hydroxyprogesterone deacetylase: CYP17A1.
* Acyl-[acyl-carrier protein] + Malonyl-[acyl-carrier protein] <=> 3-Oxoacyl-[acyl-carrier protein] + CO2 + Acyl-carrier protein (R02768, EC 2.3.1.179). Catalysed by 3-oxoacyl-[acyl-carrier-protein] synthase II: OXSM.

## Other genes on the map
* UQCRFS1 (138267614): ubiquinol-cytochrome c reductase iron-sulfur subunit [K00411; EC 7.1.1.8]
* CYC1 (138282895): ubiquinol-cytochrome c reductase cytochrome c1 subunit [K00413]
* UQCRC1 (138258906): (RefSeq) cytochrome b-c1 complex subunit 1, mitochondrial [K00414]
* UQCRC2 (138261389): (RefSeq) cytochrome b-c1 complex subunit 2, mitochondrial [K00415]
* UQCRH (138293512): ubiquinol-cytochrome c reductase subunit 6 [K00416]
* UQCRQ (138304565): ubiquinol-cytochrome c reductase subunit 8 [K00418]
* UQCR10 (138266152): ubiquinol-cytochrome c reductase subunit 9 [K00419]
* UQCR11 (138268073): ubiquinol-cytochrome c reductase subunit 10 [K00420]
* SCD (138300692): stearoyl-CoA desaturase (Delta-9 desaturase) [K00507; EC 1.14.19.1]
* ST6GAL2 (138250070): beta-galactoside alpha-2,6-sialyltransferase (sialyltransferase 2) [K00779; EC 2.4.3.1]
* ATP4A (138246521): H+/K+-exchanging ATPase subunit alpha [K01542; EC 7.2.2.19]
* ATP4B (138249542): H+/K+-exchanging ATPase subunit beta [K01543; EC 7.2.2.19]
* 138246687: non-gastric H+/K+-exchanging ATPase [K01544; EC 7.2.2.19]
* ATP12A (138285017): non-gastric H+/K+-exchanging ATPase [K01544; EC 7.2.2.19]
* GLCE (138284304): heparosan-N-sulfate-glucuronate 5-epimerase [K01793; EC 5.1.3.17]
* ATP5PB (138299928): F-type H+-transporting ATPase subunit b [K02127]
* ATP5MC3 (138285454): F-type H+-transporting ATPase subunit c [K02128]
* ATP5MC2 (138292402): F-type H+-transporting ATPase subunit c [K02128]
* ATP5MF (138261260): F-type H+-transporting ATPase subunit f [K02130]
* ATP5PF (138249889): F-type H+-transporting ATPase subunit 6 [K02131]
* ATP5F1A (138270887): F-type H+-transporting ATPase subunit alpha [K02132]
* ATP5F1B (138292262): F-type H+-transporting ATPase subunit beta [K02133; EC 7.1.2.2]
* ATP5F1D (138267880): F-type H+-transporting ATPase subunit delta [K02134]
* ATP5F1E (138303896): F-type H+-transporting ATPase subunit epsilon [K02135]
* ATP5F1C (138288058): F-type H+-transporting ATPase subunit gamma [K02136]
* ATP5PO (138248685): F-type H+-transporting ATPase subunit O [K02137]
* ATP5PD (138245987): F-type H+-transporting ATPase subunit d [K02138]
* ATP5MG (138285154): F-type H+-transporting ATPase subunit g [K02140]
* ATP6V1H (138265815): V-type H+-transporting ATPase subunit H [K02144]
* ATP6V1A (138268541): V-type H+-transporting ATPase subunit A [K02145; EC 7.1.2.2]
* ATP6V0D1 (138268189): V-type H+-transporting ATPase subunit d [K02146]
* ATP6V0D2 (138282641): V-type H+-transporting ATPase subunit d [K02146]
* ATP6V1B1 (138250434): V-type H+-transporting ATPase subunit B [K02147]
* ATP6V1B2 (138265600): V-type H+-transporting ATPase subunit B [K02147]
* ATP6V1C1 (138282733): V-type H+-transporting ATPase subunit C [K02148]
* ATP6V1C2 (138296620): V-type H+-transporting ATPase subunit C [K02148]
* ATP6V1D (138260418): V-type H+-transporting ATPase subunit D [K02149]
* ATP6V1E1 (138287548): V-type H+-transporting ATPase subunit E [K02150]
* ATP6V1F (138288132): V-type H+-transporting ATPase subunit F [K02151]
* ATP6V1G3 (138292708): V-type H+-transporting ATPase subunit G [K02152]
* 138299150: V-type H+-transporting ATPase subunit G [K02152]
* ATP6V1G1 (138301242): V-type H+-transporting ATPase subunit G [K02152]
* 138301847: V-type H+-transporting ATPase subunit G [K02152]
* ATP6V0E2 (138300378): V-type H+-transporting ATPase subunit e [K02153]
* ATP6V0E1 (138304517): V-type H+-transporting ATPase subunit e [K02153]
* ATP6V0A2 (138266330): V-type H+-transporting ATPase subunit a [K02154]
* 138287144: V-type H+-transporting ATPase subunit a [K02154]
* 138287520: V-type H+-transporting ATPase subunit a [K02154]
* TCIRG1 (138293657): V-type H+-transporting ATPase subunit a [K02154]
* ATP6V0A1 (138299450): V-type H+-transporting ATPase subunit a [K02154]
* ATP6V0C (138261511): V-type H+-transporting ATPase 16kDa proteolipid subunit [K02155]
* COX11 (138245943): cytochrome c oxidase assembly protein subunit 11 [K02258]
* COX4I1 (138267667): cytochrome c oxidase subunit 4 [K02263]
* 138279980: cytochrome c oxidase subunit 4 [K02263]
* COX4I2 (138303861): cytochrome c oxidase subunit 4 [K02263]
* COX5A (138283921): cytochrome c oxidase subunit 5a [K02264]
* COX5B (138266054): cytochrome c oxidase subunit 5b [K02265]
* 138304357: cytochrome c oxidase subunit 6a [K02266]
* 138246413: cytochrome c oxidase subunit 6B1-like [K02267]
* COX6C (138282710): cytochrome c oxidase subunit 6c [K02268]
* COX7A1 (138259324): cytochrome c oxidase subunit 7a [K02270]
* 138260396: cytochrome c oxidase subunit 7a [K02270]
* COX7A2L (138295593): cytochrome c oxidase subunit 7a [K02270]
* COX7A2 (138296502): cytochrome c oxidase subunit 7a [K02270]
* COX7B (138261757): cytochrome c oxidase subunit 7b [K02271]
* COX7C (138285199): cytochrome c oxidase subunit 7c [K02272]
* FUOM (138300827): L-fucose mutarotase [K02431; EC 5.1.3.29]
* NDST1 (138245711): heparan sulfate N-deacetylase/N-sulfotransferase NDST1 [K02576; EC 3.5.1.-, 2.8.2.8]
* 138301701: heparan sulfate N-deacetylase/N-sulfotransferase NDST3 [K02578; EC 3.5.1.-, 2.8.2.8]
* NDST4 (138295701): heparan sulfate N-deacetylase/N-sulfotransferase NDST4 [K02579; EC 3.5.1.-, 2.8.2.8]
* SLC33A1 (138265516): MFS transporter, PAT family, solute carrier family 33 (acetyl-CoA transportor), member 1 [K03372; EC 2.3.1.-]
* ATP6V0B (138293528): V-type H+-transporting ATPase 21kDa proteolipid subunit [K03661]
* ATP6AP1 (138260949): V-type H+-transporting ATPase S1 subunit [K03662]
* 138288350: V-type H+-transporting ATPase S1 subunit [K03662]
* ST3GAL6 (138250247): N-acetyllactosaminide alpha-2,3-sialyltransferase (sialyltransferase 10) [K03792; EC 2.4.3.6]
* NDUFS4 (138283769): NADH dehydrogenase (ubiquinone) Fe-S protein 4 [K03937]
* NDUFS5 (138284532): NADH dehydrogenase (ubiquinone) Fe-S protein 5 [K03938]
* NDUFS6 (138282330): NADH dehydrogenase (ubiquinone) Fe-S protein 6 [K03939]
* NDUFA1 (138262317): NADH dehydrogenase (ubiquinone) 1 alpha subcomplex subunit 1 [K03945]
* NDUFA2 (138245648): NADH dehydrogenase (ubiquinone) 1 alpha subcomplex subunit 2 [K03946]
* NDUFA3 (138246285): NADH dehydrogenase (ubiquinone) 1 alpha subcomplex subunit 3 [K03947]
* COXFA4 (138246418): NADH dehydrogenase (ubiquinone) 1 alpha subcomplex subunit 4 [K03948]
* NDUFA5 (138288348): NADH dehydrogenase (ubiquinone) 1 alpha subcomplex subunit 5 [K03949]
* NDUFA6 (138292526): NADH dehydrogenase (ubiquinone) 1 alpha subcomplex subunit 6 [K03950]
* NDUFA7 (138268688): NADH dehydrogenase (ubiquinone) 1 alpha subcomplex subunit 7 [K03951]
* NDUFA8 (138301257): NADH dehydrogenase (ubiquinone) 1 alpha subcomplex subunit 8 [K03952]
* NDUFA9 (138287722): NADH dehydrogenase (ubiquinone) 1 alpha subcomplex subunit 9 [K03953]
* NDUFA10 (138285511): NADH dehydrogenase (ubiquinone) 1 alpha subcomplex subunit 10 [K03954]
* NDUFAB1 (138261065): NADH dehydrogenase (ubiquinone) 1 alpha/beta subcomplex 1, acyl-carrier protein [K03955]
* NDUFA11 (138267789): NADH dehydrogenase (ubiquinone) 1 alpha subcomplex subunit 11 [K03956]
* NDUFB1 (138260072): NADH dehydrogenase (ubiquinone) 1 beta subcomplex subunit 1 [K03957]
* NDUFB2 (138287467): NADH dehydrogenase (ubiquinone) 1 beta subcomplex subunit 2 [K03958]
* NDUFB3 (138285744): NADH dehydrogenase (ubiquinone) 1 beta subcomplex subunit 3 [K03959]
* NDUFB4 (138248793): NADH dehydrogenase (ubiquinone) 1 beta subcomplex subunit 4 [K03960]
* NDUFB5 (138265397): NADH dehydrogenase (ubiquinone) 1 beta subcomplex subunit 5 [K03961]
* NDUFB6 (138300402): NADH dehydrogenase (ubiquinone) 1 beta subcomplex subunit 6 [K03962]
* NDUFB7 (138292859): NADH dehydrogenase (ubiquinone) 1 beta subcomplex subunit 7 [K03963]
* NDUFB8 (138300689): NADH dehydrogenase (ubiquinone) 1 beta subcomplex subunit 8 [K03964]
* NDUFB9 (138282812): NADH dehydrogenase (ubiquinone) 1 beta subcomplex subunit 9 [K03965]
* NDUFB10 (138261123): NADH dehydrogenase (ubiquinone) 1 beta subcomplex subunit 10 [K03966]
* NDUFC2 (138249809): NADH dehydrogenase (ubiquinone) 1 subunit C2 [K03968]
* GPAA1 (138282942): GPI-anchor transamidase subunit GAA1 [K05289]
* PIGK (138293177): GPI-anchor transamidase subunit K [K05290]
* PIGS (138285793): GPI-anchor transamidase subunit S [K05291]
* PIGT (138304133): GPI-anchor transamidase subunit T [K05292]
* PIGU (138304083): GPI-anchor transamidase subunit U [K05293]
* CYCS (138262271): cytochrome c [K08738]
* B4GALNT3 (138287570): beta-1,4-N-acetylgalactosaminyltransferase 3 [K09656; EC 2.4.1.244]
* B4GALNT4 (138284436): beta-1,4-N-acetylgalactosaminyltransferase 4 [K09657; EC 2.4.1.244]
* CHST8 (138267499): carbohydrate 4-sulfotransferase 8 [K09672; EC 2.8.2.-]
* CHST10 (138250035): carbohydrate 3-sulfotransferase 10 [K09674; EC 2.8.2.-]
* B3GAT2 (138296521): galactosylgalactosylxylosylprotein 3-beta-glucuronosyltransferase 2 [K10157; EC 2.4.1.135]
* FADS1 (138284456): acyl-CoA (8-3)-desaturase (Delta-5 desaturase) [K10224; EC 1.14.19.44]
* NDUFB11 (138261001): NADH dehydrogenase (ubiquinone) 1 beta subcomplex subunit 11 [K11351]
* NDUFA12 (138288012): NADH dehydrogenase (ubiquinone) 1 alpha subcomplex subunit 12 [K11352]
* NDUFA13 (138267802): NADH dehydrogenase (ubiquinone) 1 alpha subcomplex subunit 13 [K11353]
* PDHX (138283771): dihydrolipoamide dehydrogenase-binding protein of pyruvate dehydrogenase complex [K13997]
* PFKFB1 (138260891): 6-phosphofructo-2-kinase / fructose-2,6-biphosphatase 1 [K19028; EC 2.7.1.105, 3.1.3.46]
* PFKFB2 (138299903): 6-phosphofructo-2-kinase / fructose-2,6-biphosphatase 2 [K19029; EC 2.7.1.105, 3.1.3.46]
* PFKFB4 (138259010): 6-phosphofructo-2-kinase / fructose-2,6-biphosphatase 4 [K19030; EC 2.7.1.105, 3.1.3.46]

## Modules complete in this genome
* C21-Steroid hormone biosynthesis, progesterone => cortisol/cortisone (M00109)
* C19/C18-Steroid hormone biosynthesis, pregnenolone => androstenedione => estrone (M00110)
* Serine biosynthesis, glycerate-3P => serine (M00020)
* GABA (gamma-Aminobutyrate) shunt (M00027)
* Thyroid hormone biosynthesis, tyrosine => triiodothyronine/thyroxine (M00043)
* C10-C20 isoprenoid biosynthesis, non-plant eukaryotes (M00367)
* Urea cycle (M00029)
* Ascorbate biosynthesis, animals, glucose-1P => ascorbate (M00129)
* Pyrimidine degradation, uracil => beta-alanine, thymine => 3-aminoisobutanoate (M00046)
* Adenine ribonucleotide biosynthesis, IMP => ADP,ATP (M00049)
* Guanine ribonucleotide biosynthesis, IMP => GDP,GTP (M00050)
* Pyrimidine ribonucleotide biosynthesis, UMP => UDP/UTP,CDP/CTP (M00052)
* Inositol phosphate metabolism, PI=> PIP2 => Ins(1,4,5)P3 => Ins(1,3,4,5)P4 (M00130)
* Inositol phosphate metabolism, Ins(1,3,4,5)P4 => Ins(1,3,4)P3 => myo-inositol (M00131)
* Inositol phosphate metabolism, Ins(1,3,4)P3 => phytate (M00132)
* Polyamine biosynthesis, arginine => ornithine => putrescine (M00134)
* Lysine degradation, lysine => saccharopine => acetoacetyl-CoA (M00032)
* Deoxyribonucleotide biosynthesis, ADP/GDP/CDP/UDP => dATP/dGTP/dCTP/dUTP (M00053)
* Leucine degradation, leucine => acetoacetate + acetyl-CoA (M00036)
* beta-Oxidation, acyl-CoA synthesis (M00086)
* Lactosylceramide biosynthesis (M00066)
* C1-unit interconversion, eukaryotes (M00141)
* N-glycan precursor biosynthesis (M00055)
* O-glycan biosynthesis, mucin type core (M00056)
* Glycosaminoglycan biosynthesis, linkage tetrasaccharide (M00057)
* Glycosaminoglycan biosynthesis, chondroitin sulfate backbone (M00058)
* Glycosaminoglycan biosynthesis, heparan sulfate backbone (M00059)
* Melatonin biosynthesis, animals, tryptophan => serotonin => melatonin (M00037)
* Catecholamine biosynthesis, tyrosine => dopamine => noradrenaline => adrenaline (M00042)
* Histidine degradation, histidine => N-formiminoglutamate => glutamate (M00045)
* Creatine pathway (M00047)
* NADH dehydrogenase (ubiquinone) Fe-S protein/flavoprotein complex, mitochondria (M00143)
* NADH dehydrogenase (ubiquinone) 1 alpha subcomplex (M00146)
* Succinate dehydrogenase (ubiquinone) (M00148)
* Citrate cycle, first carbon oxidation, oxaloacetate => 2-oxoglutarate (M00010)
* Citrate cycle, second carbon oxidation, 2-oxoglutarate => oxaloacetate (M00011)
* Glycolysis, core module involving three-carbon compounds (M00002)
* Gluconeogenesis, oxaloacetate => fructose-6P (M00003)
* Pentose phosphate pathway (Pentose phosphate cycle) (M00004)
* PRPP biosynthesis, ribose-5P => PRPP (M00005)
* Pentose phosphate pathway, oxidative phase, glucose-6P => ribulose-5P (M00006)
* Glycolysis (Embden-Meyerhof pathway), glucose => pyruvate (M00001)
* Glutathione biosynthesis, glutamate => glutathione (M00118)
* Fatty acid elongation in endoplasmic reticulum (M00415)
* Pentose phosphate pathway, non-oxidative phase, fructose-6P => ribose-5P (M00007)
* Citrate cycle (TCA cycle, Krebs cycle) (M00009)
* Cholecalciferol biosynthesis (M00103)
* Proline biosynthesis, glutamate => proline (M00015)
* Coenzyme A biosynthesis, pantothenate => CoA (M00120)
* C5 isoprenoid biosynthesis, mevalonate pathway (M00095)
* Acylglycerol degradation (M00098)
* Sphingosine biosynthesis (M00099)
* Sphingosine degradation (M00100)
* Cholesterol biosynthesis, FPP => cholesterol (M00101)
* Propanoyl-CoA metabolism, propanoyl-CoA => succinyl-CoA (M00741)
* UDP-Glc biosynthesis, Glc => UDP-Glc (M00549)
* Betaine biosynthesis, choline => betaine (M00555)
* Glycine cleavage system (M00621)
* Galactose degradation, Leloir pathway, galactose => alpha-D-glucose-1P (M00632)
* UDP-Gal biosynthesis, Gal => UDP-Gal (M00554)
* Sulfoglycolipids biosynthesis, ceramide/1-alkyl-2-acylglycerol => sulfatide/seminolipid (M00067)
* Glycosphingolipid biosynthesis, globo-series, LacCer => Gb4Cer (M00068)
* Glycosphingolipid biosynthesis, ganglio series, LacCer => GT3 (M00069)
* Glycosphingolipid biosynthesis, lacto-series, LacCer => Lc4Cer (M00070)
* Glycosphingolipid biosynthesis, neolacto-series, LacCer => nLc4Cer (M00071)
* N-glycosylation by oligosaccharyltransferase (M00072)
* N-glycan precursor trimming (M00073)
* N-glycan biosynthesis, complex type (M00075)
* V-type ATPase, eukaryotes (M00160)
* Heparan sulfate degradation (M00078)
* Keratan sulfate degradation (M00079)
* Pyruvate oxidation, pyruvate => acetyl-CoA (M00307)
* Fatty acid elongation in mitochondria (M00085)
* beta-Oxidation (M00087)
* Triacylglycerol biosynthesis (M00089)
* Phosphatidylcholine (PC) biosynthesis, choline => PC (M00090)
* Phosphatidylcholine (PC) biosynthesis, PE => PC (M00091)
* Ceramide biosynthesis (M00094)
* beta-Oxidation, peroxisome, VLCFA (M00861)
* Fatty acid biosynthesis in mitochondria, animals (M00873)
* Heme biosynthesis, animals and fungi, glycine => heme (M00868)
* Tetrahydrobiopterin biosynthesis, GTP => BH4 (M00842)
* Arginine biosynthesis, ornithine => arginine (M00844)
* Glycogen degradation, glycogen => glucose-6P (M00855)
* Glycogen biosynthesis, glucose-1P => glycogen/starch (M00854)
* Lipoic acid biosynthesis, eukaryotes, octanoyl-ACP => dihydrolipoyl-H (M00882)
* Lipoic acid biosynthesis, animals and bacteria, octanoyl-ACP => dihydrolipoyl-H => dihydrolipoyl-E2 (M00883)
* Molybdenum cofactor biosynthesis, GTP => molybdenum cofactor (M00880)
* UDP-GlcNAc biosynthesis, eukaryotes, Fru-6P => UDP-GlcNAc (M00892)
* O-glycan biosynthesis, mannose type (core M3) (M00872)
* beta-Oxidation, peroxisome, tri/dihydroxycholestanoyl-CoA => choloyl/chenodeoxycholoyl-CoA (M00862)
* Pyrimidine deoxyribonucleotide biosynthesis, UDP => dTTP (M00938)
* Proline degradation, proline => glutamate (M00970)
* Proline metabolism (M00972)
* Guanine ribonucleotide degradation, GMP => Urate (M00959)
* CMP-Neu5Ac/Neu5Gc biosynthesis, animals, UDP-GlcNAc => CMP-Neu5Ac => CMP-Neu5Gc (M00955)
* Betaine metabolism, animals, betaine => glycine (M00974)
* Adenine ribonucleotide degradation, AMP => Urate (M00958)
* C19-Steroid hormone biosynthesis (androgen backdoor pathway), pregnenolone => androsterone => dihydrotestosterone (M00977)
* GPI-anchor remodeling (M00983)
* UDP-GlcNAc biosynthesis, GlcNAc => UDP-GlcNAc (M01003)
* GDP-Man biosynthesis, Man => GDP-Man (M01015)
* GDP-Man biosynthesis, Fru-6P => GDP-Man (M01000)
* C19-Steroid hormone biosynthesis, pregnenolone => testosterone => dihydrotestosterone (M00976)
